One subsystem of SRR9206468.asm1 (Gibbons-Lab/2021_microbiome_course_data), a genome-scale metabolic model of an organism or community that the file does not name: 129 reactions and 102 genes.
The model file names no subsystems; reactions are grouped by the subsystem or pathway that their identifiers have in BiGG, VMH, KEGG or MetaCyc, so a group may be only a fragment of its pathway.

1. S-Propane-1,2-diol facilitated transport
   (S)-Propane-1,2-diol [extracellular space] ⇌ (S)-Propane-1,2-diol [cytosol]
   Genes: k141_18_32

2. Lacaldehyde reductase (S-propane-1,2-diol forming), EC 1.1.1.77
   H+ + L-Lactaldehyde + NADH ⇌ (S)-Propane-1,2-diol + NAD+  (cytosol)
   Genes: k141_24_3

3. 1,3-propanediol dehydrogenase
   3-Hydroxypropanal + H+ + NADPH ⇌ 1,3-Propanediol + NADP+  (cytosol)
   Genes: k141_153_56

4. 2-dehydro-D-gluconate reductase (NADH)
   2-Dehydro-D-gluconate + H+ + NADH → D-Gluconate + NAD+  (cytosol)
   Genes: k141_136_1

5. 5-keto-D-gluconate 5-reductase
   D-Gluconate + NAD+ ⇌ 5-Dehydro-D-gluconate + H+ + NADH  (cytosol)
   Genes: k141_16_30

6. 5-dehydro-D-gluconate reductase, EC 1.1.1.69
   5-Dehydro-D-gluconate + H+ + NADPH → D-Gluconate + NADP+  (cytosol)
   Genes: k141_16_30

7. Gluconokinase, EC 2.7.1.12
   ATP + D-Gluconate → 6-Phospho-D-gluconate + ADP + H+  (cytosol)

8. L-idonate 5-dehydrogenase, EC 1.1.1.264, 1.1.1.366
   5-Dehydro-D-gluconate + H+ + NADH ⇌ L-Idonate + NAD+  (cytosol)

9. 2-dehydro-D-gluconate reductase (NADPH), EC 1.1.1.215
   2-Dehydro-D-gluconate + H+ + NADPH → D-Gluconate + NADP+  (cytosol)
   Genes: k141_136_1

10. Alpha-amylase (periplasm)
   1,4-alpha-D-glucan → Maltohexaose  (periplasm)
   Genes: k141_29_12

11. N-acetylmuramate 6-phosphate hydrolase, EC 4.2.1.126
   N-acetylmuramate 6-phosphate + H2O → N-Acetyl-D-glucosamine 6-phosphate + D-Lactate  (cytosol)

12. N-acetylglucosamine-6-phosphate deacetylase, EC 3.5.1.25
   N-Acetyl-D-glucosamine 6-phosphate + H2O → Acetate + D-Glucosamine 6-phosphate  (cytosol)
   Genes: k141_90_17 or k141_90_18

13. Glucosamine-6-phosphate deaminase, EC 3.5.99.6
   D-Glucosamine 6-phosphate + H2O → D-Fructose 6-phosphate + Ammonium  (cytosol)
   Genes: k141_37_31

14. D-fructose 6-phosphate phosphatase
   D-Fructose 6-phosphate + H2O → D-Fructose + Phosphate  (cytosol)
   Genes: k141_14_236 or k141_94_80

15. Hexokinase (D-fructose:ATP), EC 2.7.1.1, 2.7.1.4
   ATP + D-Fructose → ADP + D-Fructose 6-phosphate + H+  (cytosol)
   Genes: k141_142_5 or k141_14_21 or k141_69_61

16. Mannose-6-phosphate isomerase, EC 5.3.1.8
   D-Mannose 6-phosphate ⇌ D-Fructose 6-phosphate  (cytosol)
   Genes: k141_118_44 or k141_123_34 or k141_38_37

17. Xylose isomerase, EC 5.3.1.5
   D-Glucose ⇌ D-Fructose  (cytosol)
   Genes: k141_84_5

18. N-acetylmannosamine 6-phosphate epimerase, EC 5.1.3.9
   N-Acetyl-D-mannosamine 6-phosphate ⇌ N-Acetyl-D-glucosamine 6-phosphate  (cytosol)

19. Alcohol dehydrogenase (methanol), EC 1.1.1.244
   Methanol + NAD+ ⇌ Formaldehyde + H+ + NADH  (cytosol)
   Genes: k141_24_3

20. Alcohol dehydrogenase (glycerol), EC 1.1.1.21, 1.1.1.72
   D-Glyceraldehyde + H+ + NADH ⇌ Glycerol + NAD+  (cytosol)
   Genes: k141_111_11 or k141_24_3 or k141_95_8

21. Glycerol kinase, EC 2.7.1.30
   ATP + Glycerol → ADP + Glycerol 3-phosphate + H+  (cytosol)
   Genes: k141_148_82

22. Glycerol-3-phosphate dehydrogenase (NADP), EC 1.1.1.94
   Glycerol 3-phosphate + NADP+ ⇌ Dihydroxyacetone phosphate + H+ + NADPH  (cytosol)
   Genes: k141_69_48

23. Alkaline phosphatase, EC 3.1.3.1, 3.1.3.2
   Dihydroxyacetone phosphate + H2O → Dihydroxyacetone + Phosphate  (cytosol)
   Genes: k141_29_18 or k141_99_18

24. Dihydroxyacetone phosphotransferase, EC 2.7.1.121
   Dihydroxyacetone + Phosphoenolpyruvate → Dihydroxyacetone phosphate + Pyruvate  (cytosol)
   Genes: k141_35_91

25. L-fuculose 1-phosphate aldolase, EC 4.1.2.17
   L-Fuculose 1-phosphate ⇌ Dihydroxyacetone phosphate + L-Lactaldehyde  (cytosol)
   Genes: k141_123_23

26. Rhamnulose-1-phosphate aldolase, EC 4.1.2.19
   L-Rhamnulose 1-phosphate ⇌ Dihydroxyacetone phosphate + L-Lactaldehyde  (cytosol)
   Genes: k141_24_4 or k141_24_7

27. Tagatose-bisphosphate aldolase, EC 4.1.2.40
   D-Tagatose 1,6-biphosphate ⇌ Dihydroxyacetone phosphate + Glyceraldehyde 3-phosphate  (cytosol)
   Genes: k141_125_37

28. Methylisocitrate lyase, EC 4.1.3.30
   Methylisocitrate ⇌ Pyruvate + Succinate  (cytosol)

29. 3-oxoacid CoA-transferase (Succinyl-CoA: 3-methylbutanoate)
   3-Methylbutanoic acid + Succinyl-CoA ⇌ Isovaleryl-CoA + Succinate  (cytosol)
   Genes: k141_74_22

30. 3-Methylbutanoyl-CoA:(acceptor) 2,3-oxidoreductase, EC 1.3.8.4, 1.3.8.7, 1.3.99.10
   FAD + Isovaleryl-CoA ⇌ 3-Methylbut-2-enoyl-CoA + FADH2  (cytosol)

31. Propanoyl-CoA: succinate CoA-transferase, EC 2.8.3.1
   Propanoyl-CoA + Succinate → Propionate (n-C3:0) + Succinyl-CoA  (cytosol)
   Genes: k141_74_22

32. Acetate-CoA ligase (ADP-forming), EC 6.2.1.13
   ATP + CoA + Propionate (n-C3:0) → ADP + Phosphate + Propanoyl-CoA  (cytosol)
   Genes: k141_24_16

33. 2-methylcitrate synthase, EC 2.3.3.5
   H2O + Oxaloacetate + Propanoyl-CoA → 2-Methylcitrate + CoA + H+  (cytosol)
   Genes: k141_69_106

34. 2-methylcitrate dehydratase, EC 4.2.1.79
   2-Methylcitrate → Cis-2-Methylaconitate + H2O  (cytosol)

35. 2-methylisocitrate dehydratase, EC 4.2.1.99
   Cis-2-Methylaconitate + H2O ⇌ Methylisocitrate  (cytosol)
   Genes: k141_69_104

36. Phosphate acetyltransferase, EC 2.3.1.222, 2.3.1.8
   Phosphate + Propanoyl-CoA → CoA + Propanoyl phosphate  (cytosol)
   Genes: k141_29_6 or k141_69_187

37. Propionate kinase, EC 2.7.2.15
   ADP + Propanoyl phosphate ⇌ ATP + Propionate (n-C3:0)  (cytosol)
   Genes: k141_29_7

38. Methylmalonyl-CoA mutase
   Succinyl-CoA → (S)-Methylmalonyl-CoA  (cytosol)
   Genes: k141_69_81

39. Methylmalonyl-CoA decarboxylase, EC 4.1.1.41, 4.1.1.9
   H+ + (S)-Methylmalonyl-CoA → CO2 + Propanoyl-CoA  (cytosol)
   Genes: k141_125_33

40. Methylmalonyl-CoA epimerase, EC 5.1.99.1
   (R)-Methylmalonyl-CoA ⇌ (S)-Methylmalonyl-CoA  (cytosol)
   Genes: k141_125_32

41. Methylmalonyl-CoA mutase, EC 5.4.99.2
   Succinyl-CoA → (R)-Methylmalonyl-CoA  (cytosol)
   Genes: k141_69_81 or (k141_69_80 and k141_69_81)

42. Glycerol-3-phosphatase, EC 3.1.3.2, 3.1.3.21
   Glycerol 3-phosphate + H2O → Glycerol + Phosphate  (cytosol)
   Genes: k141_14_236

43. Alcohol dehydrogenase (butanol), EC 1.1.1.-
   Butanol + NAD+ ⇌ Butanal + H+ + NADH  (cytosol)
   Genes: k141_24_3

44. Aldehyde dehydrogenase (butanal, NAD)
   Butanal + H2O + NAD+ → Butyrate (n-C4:0) + 2 H+ + NADH  (cytosol)

45. Aldehyde dehydrogenase (propanal, NADP)
   H2O + NADP+ + Propanal → 2 H+ + NADPH + Propionate (n-C3:0)  (cytosol)
   Genes: k141_153_56

46. Altronate hydrolase, EC 4.2.1.7
   D-Altronate → 2-Dehydro-3-deoxy-D-gluconate + H2O  (cytosol)
   Genes: k141_148_107

47. 2-dehydro-3-deoxygluconokinase, EC 2.7.1.178, 2.7.1.45
   2-Dehydro-3-deoxy-D-gluconate + ATP → 2-Dehydro-3-deoxy-D-gluconate 6-phosphate + ADP + H+  (cytosol)
   Genes: k141_148_109

48. N-acetyl-D-mannosamine kinase, EC 2.7.1.60
   N-Acetyl-D-mannosamine + ATP → N-Acetyl-D-mannosamine 6-phosphate + ADP + H+  (cytosol)
   Genes: k141_14_21 or k141_28_67

49. L-fucose isomerase, EC 5.3.1.3
   D Arabinose ⇌ D-Ribulose  (cytosol)
   Genes: k141_148_84

50. L-arabinose isomerase, EC 5.3.1.4, 5.3.1.5
   L-Arabinose ⇌ L-Ribulose  (cytosol)
   Genes: k141_123_22

51. L-ribulokinase (L-ribulose), EC 2.7.1.16
   ATP + L-Ribulose → ADP + H+ + L-Ribulose 5-phosphate  (cytosol)
   Genes: k141_123_21 or k141_84_4

52. L-ribulose-phosphate 4-epimerase, EC 5.1.3.4
   L-Ribulose 5-phosphate ⇌ D-Xylulose 5-phosphate  (cytosol)
   Genes: k141_120_38 or k141_123_23

53. 3,5-cyclic-nucleotide phosphodiesterase
   Cyclic diguanosine monophosphate + H2O → 5-Phosphoguanylyl(3->5)guanosine + H+  (cytosol)
   Genes: k141_114_9 or k141_136_27 or k141_153_66 or k141_28_76 or k141_46_112

54. 2,4-dihydroxyhept-2-ene-1,7-dioic acid aldolase, EC 4.1.2.52
   2,4-Dihydroxyhept-2-enedioate → Pyruvate + Succinic semialdehyde  (cytosol)

55. 2,5-diketo-D-gluconate reductase
   2,5-diketo-D-gluconate + H+ + NADPH → 2-Dehydro-L-gulonate + NADP+  (cytosol)
   Genes: k141_112_125

56. 2-Dehydro-L-gulonate reductase to gluconate (NADH)
   2-Dehydro-L-gulonate + H+ + NADH → D-Gluconate + NAD+  (cytosol)
   Genes: k141_136_1

57. 2-Dehydro-L-gulonate reductase to gluconate (NADPH)
   2-Dehydro-L-gulonate + H+ + NADPH → D-Gluconate + NADP+  (cytosol)
   Genes: k141_136_1

58. 2-dehydro-L-gulonate reductase (NADH)
   2-Dehydro-L-gulonate + H+ + NADH → L-Idonate + NAD+  (cytosol)
   Genes: k141_136_1

59. 2-dehydro-L-gulonate reductase (NADPH)
   2-Dehydro-L-gulonate + H+ + NADPH → L-Idonate + NADP+  (cytosol)
   Genes: k141_136_1

60. 2,5-diketo-D-gluconate reductase (NADH)
   2,5-diketo-D-gluconate + H+ + NADH → 5-Dehydro-D-gluconate + NAD+  (cytosol)
   Genes: k141_136_1

61. 2,5-diketo-D-gluconate reductase (NADPH), EC 1.1.1.215
   2,5-diketo-D-gluconate + H+ + NADPH → 5-Dehydro-D-gluconate + NADP+  (cytosol)
   Genes: k141_136_1

62. Deoxyribokinase, EC 2.7.1.15
   ATP + Deoxyribose → 2-Deoxy-D-ribose 5-phosphate + ADP + H+  (cytosol)
   Genes: k141_142_5

63. Deoxyribose-phosphate aldolase, EC 4.1.2.4
   2-Deoxy-D-ribose 5-phosphate → Acetaldehyde + Glyceraldehyde 3-phosphate  (cytosol)
   Genes: k141_16_6

64. Aldehyde dehydrogenase (acetaldehyde, NADP), EC 1.2.1.-, 1.2.1.4, 1.2.1.5
   Acetaldehyde + H2O + NADP+ → Acetate + 2 H+ + NADPH  (cytosol)
   Genes: k141_123_40 or k141_153_56 or k141_8_31

65. D(-)-tartrate dehydratase, EC 4.2.1.81
   D-tartrate → H2O + Oxaloacetate  (cytosol)
   Genes: k141_68_1

66. D-xylonate dehydratase
   D-Xylonate ⇌ 2-dehydro-3-deoxy-D-arabinonate + H2O  (cytosol)
   Genes: k141_69_98

67. D-fructose 1-phosphate phosphatase
   D-Fructose 1-phosphate + H2O → D-Fructose + Phosphate  (cytosol)
   Genes: k141_14_236 or k141_94_80

68. L-fucose isomerase, EC 5.3.1.3
   L-Fucose ⇌ L-fuculose  (cytosol)
   Genes: k141_148_84

69. L-fuculokinase, EC 2.7.1.51
   ATP + L-fuculose → ADP + L-Fuculose 1-phosphate + H+  (cytosol)

70. Beta-fructofuranosidase, EC 3.2.1.26
   H2O + Sucrose 6-phosphate → D-Fructose + D-Glucose 6-phosphate  (cytosol)
   Genes: k141_142_7

71. Phosphoglucomutase, EC 5.4.2.2, 5.4.2.5, 5.4.2.8
   D-Glucose 1-phosphate ⇌ D-Glucose 6-phosphate  (cytosol)
   Genes: k141_120_42 or k141_121_35 or k141_60_38 or k141_69_45 or k141_94_146

72. Alpha,alpha-trehalose-phosphate synthase (UDP-forming), EC 2.4.1.15
   D-Glucose 6-phosphate + UDPglucose → H+ + Alpha,alpha'-Trehalose 6-phosphate + UDP  (cytosol)
   Genes: k141_114_2

73. Trehalose-6-phosphate hydrolase, EC 3.2.1.122, 3.2.1.93
   H2O + Alpha,alpha'-Trehalose 6-phosphate → D-Glucose 6-phosphate + D-Glucose  (cytosol)
   Genes: k141_118_53 or k141_29_12

74. Trehalose-phosphatase, EC 3.1.3.12
   H2O + Alpha,alpha'-Trehalose 6-phosphate → Phosphate + Trehalose  (cytosol)
   Genes: k141_114_2 or k141_29_7

75. Maltose trehalose isomerase, EC 5.4.99.16
   Trehalose ⇌ Maltose  (cytosol)
   Genes: k141_118_53 or k141_29_12

76. Amylomaltase (maltotriose), EC 2.4.1.25
   Maltose + Maltotriose → D-Glucose + Maltotetraose  (cytosol)
   Genes: k141_69_32

77. Amylomaltase (maltotetraose), EC 2.4.1.25
   Maltose + Maltotetraose → D-Glucose + Maltopentaose  (cytosol)
   Genes: k141_69_32

78. Amylomaltase (maltopentaose), EC 2.4.1.25
   Maltose + Maltopentaose → D-Glucose + Maltohexaose  (cytosol)
   Genes: k141_69_32

79. Amylomaltase (maltohexaose), EC 2.4.1.25
   Maltose + Maltohexaose → D-Glucose + Maltoheptaose  (cytosol)
   Genes: k141_69_32

80. Maltodextrin glucosidase (maltoheptaose), EC 3.2.1.20
   H2O + Maltoheptaose → D-Glucose + Maltohexaose  (cytosol)
   Genes: k141_29_12 or k141_92_23

81. Maltodextrin glucosidase (maltohexaose), EC 3.2.1.20
   H2O + Maltohexaose → D-Glucose + Maltopentaose  (cytosol)
   Genes: k141_29_12 or k141_92_23

82. Maltodextrin glucosidase (maltopentaose), EC 3.2.1.20, 3.2.1.74
   H2O + Maltopentaose → D-Glucose + Maltotetraose  (cytosol)
   Genes: k141_29_12 or k141_92_23

83. Maltodextrin glucosidase (maltotetraose)
   H2O + Maltotetraose → D-Glucose + Maltotriose  (cytosol)
   Genes: k141_29_12 or k141_92_23

84. Maltodextrin glucosidase (maltotriose), EC 3.2.1.20
   H2O + Maltotriose → D-Glucose + Maltose  (cytosol)
   Genes: k141_29_12 or k141_92_23

85. Maltodextrin phosphorylase (maltopentaose), EC 2.4.1.1
   Maltopentaose + Phosphate ⇌ D-Glucose 1-phosphate + Maltotetraose  (cytosol)
   Genes: k141_15_9

86. Maltodextrin phosphorylase (maltohexaose), EC 2.4.1.1
   Maltohexaose + Phosphate ⇌ D-Glucose 1-phosphate + Maltopentaose  (cytosol)
   Genes: k141_15_9

87. Maltodextrin phosphorylase (maltoheptaose), EC 2.4.1.1
   Maltoheptaose + Phosphate ⇌ D-Glucose 1-phosphate + Maltohexaose  (cytosol)
   Genes: k141_15_9

88. UDPglucose--hexose-1-phosphate uridylyltransferase, EC 2.7.7.12
   Alpha-D-Galactose 1-phosphate + UDPglucose ⇌ D-Glucose 1-phosphate + UDPgalactose  (cytosol)

89. UDPglucose 4-epimerase, EC 5.1.3.2
   UDPglucose ⇌ UDPgalactose  (cytosol)
   Genes: k141_102_50 or k141_12_18 or k141_35_19 or k141_35_36 or k141_46_111 or k141_69_152

90. Galactarate dehydratase, EC 4.2.1.42
   D-Galactarate → 5-Dehydro-4-deoxy-D-glucarate + H2O  (cytosol)
   Genes: k141_148_107

91. A-galactosidase (melibiose), EC 3.2.1.22
   H2O + Melibiose → D-Galactose + D-Glucose  (cytosol)
   Genes: k141_74_52 or k141_92_23

92. Galactokinase, EC 2.7.1.6
   ATP + D-Galactose ⇌ ADP + Alpha-D-Galactose 1-phosphate + H+  (cytosol)
   Genes: k141_123_31

93. Galactitol-1-phosphate dehydrogenase, EC 1.1.1.251
   Galactitol 1-phosphate + NAD+ ⇌ H+ + NADH + D-Tagatose 6-phosphate  (cytosol)
   Genes: k141_111_11

94. Phosphofructokinase, EC 2.7.1.11, 2.7.1.144, 2.7.1.56
   ATP + D-Tagatose 6-phosphate → ADP + H+ + D-Tagatose 1,6-biphosphate  (cytosol)
   Genes: k141_69_110 or k141_94_84

95. Glucuronate isomerase (D-glucuronate), EC 5.3.1.12
   D-Glucuronate ⇌ D-Fructuronate  (cytosol)
   Genes: k141_87_2

96. Mannonate oxidoreductase, EC 1.1.1.57
   D-Mannonate + NAD+ ⇌ D-Fructuronate + H+ + NADH  (cytosol)

97. Glucuronate isomerase (D-galacturonate), EC 5.3.1.12
   D-Galacturonate ⇌ D-Tagaturonate  (cytosol)
   Genes: k141_87_2

98. Tagaturonate reductase, EC 1.1.1.58
   D-Altronate + NAD+ ⇌ H+ + NADH + D-Tagaturonate  (cytosol)
   Genes: k141_87_4

99. Hydroxypyruvate isomerase, EC 5.3.1.22
   Hydroxypyruvate ⇌ 2-Hydroxy-3-oxopropanoate  (cytosol)

100. Hydroxypyruvate reductase (NADH), EC 1.1.1.26, 1.1.1.29, 1.1.1.81
   H+ + Hydroxypyruvate + NADH → (R)-Glycerate + NAD+  (cytosol)
   Genes: k141_121_9 or k141_136_1 or k141_17_10 or k141_94_89

101. Hydroxypyruvate reductase (NADPH), EC 1.1.1.79, 1.1.1.81
   H+ + Hydroxypyruvate + NADPH → (R)-Glycerate + NADP+  (cytosol)
   Genes: k141_136_1 or k141_94_89

102. B-galactosidase, EC 3.2.1.108, 3.2.1.23
   H2O + Lactose → D-Galactose + D-Glucose  (cytosol)
   Genes: k141_118_34 or k141_46_151 or k141_80_34 or k141_94_71

103. B-galactosidase, EC 3.2.1.108, 3.2.1.23
   H2O + Lactose → D-Galactose + D-Glucose  (periplasm)
   Genes: k141_57_76 or k141_80_34

104. Lyxose isomerase, EC 5.3.1.-
   L-Lyxose → L-Xylulose  (cytosol)
   Genes: k141_24_6

105. L-xylulokinase, EC 2.7.1.53
   ATP + L-Xylulose → ADP + H+ + L-Xylulose 5-phosphate  (cytosol)

106. L-xylulose 5-phosphate 3-epimerase, EC 5.-.-.-, 5.1.3.22
   L-Xylulose 5-phosphate → L-Ribulose 5-phosphate  (cytosol)

107. Malate decarboxylating oxidoreductase (decarboxylating), EC 1.1.1.83
   D-Malate + NAD+ → CO2 + NADH + Pyruvate  (cytosol)
   Genes: k141_65_16

108. D-mannonate hydrolyase, EC 4.2.1.8
   D-Mannonate → 2-Dehydro-3-deoxy-D-gluconate + H2O  (cytosol)
   Genes: k141_18_4 or k141_8_30

109. 2-Oxobutanoate formate lyase, EC 2.3.1.54
   2-Oxobutanoate + CoA → Formate + Propanoyl-CoA  (cytosol)
   Genes: k141_18_20 or (k141_18_20 and k141_18_21)

110. Phosphoglycolate phosphatase, EC 3.1.3.18
   2-Phosphoglycolate + H2O → Glycolate + Phosphate  (cytosol)
   Genes: k141_57_34 or k141_60_38 or k141_90_9

111. Glycolate oxidase
   Glycolate + Menaquinone 8 → Glyoxylate + Menaquinol 8  (cytosol)

112. Glycine transaminase, EC 2.6.1.4, 2.6.1.44
   L-Glutamate + Glyoxylate → 2-Oxoglutarate + Glycine  (cytosol)
   Genes: k141_111_15

113. Phosphomannomutase, EC 5.4.2.8
   D-Mannose 1-phosphate ⇌ D-Mannose 6-phosphate  (cytosol)
   Genes: k141_120_42 or k141_121_35

114. Mannose 6-phosphate phosphatase
   H2O + D-Mannose 6-phosphate → D-Mannose + Phosphate  (cytosol)
   Genes: k141_14_236 or k141_94_80

115. Hexokinase (D-mannose:ATP), EC 2.7.1.1, 2.7.1.7
   ATP + D-Mannose → ADP + H+ + D-Mannose 6-phosphate  (cytosol)
   Genes: k141_14_21

116. Propane-1,2-diol:NADP+ 1-oxidoreductase, EC 1.1.1
   H+ + D-Lactaldehyde + NADPH → (R)-Propane-1,2-diol + NADP+  (cytosol)
   Genes: k141_112_125

117. Phosphopentomutase, EC 5.4.2.2, 5.4.2.7
   Alpha-D-Ribose 1-phosphate ⇌ Alpha-D-Ribose 5-phosphate  (cytosol)
   Genes: k141_120_42 or k141_121_35

118. Ribose 5-phosphate phosphatase
   H2O + Alpha-D-Ribose 5-phosphate → Phosphate + D-Ribose  (cytosol)
   Genes: k141_14_236 or k141_94_80

119. Ribokinase, EC 2.7.1.15
   ATP + D-Ribose → ADP + H+ + Alpha-D-Ribose 5-phosphate  (cytosol)
   Genes: k141_142_5

120. L-rhamnose isomerase, EC 5.3.1.14
   L-Rhamnose ⇌ L-Rhamnulose  (cytosol)
   Genes: k141_24_6

121. Rhamnulokinase, EC 2.7.1.5
   ATP + L-Rhamnulose → ADP + H+ + L-Rhamnulose 1-phosphate  (cytosol)
   Genes: k141_24_7

122. Sucrose hydrolyzing enzyme, EC 2.4.1.10, 2.4.1.4, 2.4.1.9, 3.2.1.10, 3.2.1.20, 3.2.1.26, 3.2.1.48
   H2O + Sucrose → D-Fructose + D-Glucose  (cytosol)
   Genes: k141_142_7 or k141_29_12

123. UDP-N-acetyl-D-glucosamine pyrophosphohydrolase (periplasm), EC 3.6.1.45
   H2O + UDP-N-acetyl-D-glucosamine → N-Acetyl-D-glucosamine 1-phosphate + 2 H+ + UMP  (periplasm)
   Genes: k141_28_70

124. N-acetyl-D-glucosamine 1-phosphatase (periplasm), EC 3.1.3.10
   N-Acetyl-D-glucosamine 1-phosphate + H2O → N-Acetyl-D-glucosamine + Phosphate  (periplasm)

125. Acyl-CoA dehydrogenase (pentanoyl-CoA)
   FAD + Pentanoyl-CoA ⇌ FADH2 + Pent-2-enoyl-CoA  (cytosol)
   Genes: k141_154_21

126. Xylose isomerase, EC 5.3.1.5
   D-Xylose ⇌ D-Xylulose  (cytosol)
   Genes: k141_84_5

127. Xylulokinase, EC 2.7.1.17
   ATP + D-Xylulose → ADP + H+ + D-Xylulose 5-phosphate  (cytosol)
   Genes: k141_123_21 or k141_84_4

128. Phenylacetate-CoA ligase, EC 6.2.1.30
   ATP + CoA + Phenylacetic acid → AMP + Phenylacetyl-CoA + Diphosphate  (cytosol)
   Genes: k141_153_22

129. Phenylacetyl-CoA thioesterase
   H2O + Phenylacetyl-CoA → CoA + H+ + Phenylacetic acid  (cytosol)

Genes: k141_18_32, k141_153_56, k141_136_1, k141_16_30, k141_29_12, k141_24_16, k141_90_17, k141_90_18, k141_24_3, k141_111_11, k141_95_8, k141_123_40, k141_8_31, k141_29_18, k141_99_18, k141_148_107, k141_69_32, k141_14_21, k141_28_67, k141_148_84, k141_123_22, k141_114_9, k141_136_27, k141_153_66, k141_28_76, k141_46_112, k141_148_109, k141_35_91, k141_112_125, k141_142_5, k141_16_6, k141_68_1, k141_69_98, k141_14_236, k141_94_80, k141_123_23, k141_142_7, k141_69_48, k141_37_31, k141_123_31, k141_74_52, k141_92_23, k141_148_82, k141_111_15, k141_87_2, k141_69_61, k141_121_9, k141_17_10, k141_94_89, k141_118_34, k141_46_151, k141_80_34, k141_94_71, k141_57_76, k141_24_6, k141_65_16, k141_118_44, k141_123_34, k141_38_37, k141_69_106, k141_69_104, k141_15_9, k141_125_33, k141_125_32, k141_69_81, k141_69_80, k141_18_4, k141_8_30, k141_118_53, k141_18_20, k141_18_21, k141_74_22, k141_153_22, k141_69_110, k141_94_84, k141_57_34, k141_60_38, k141_90_9, k141_120_42, k141_121_35, k141_69_45, k141_94_146, k141_29_7, k141_29_6, k141_69_187, k141_123_21, k141_84_4, k141_120_38, k141_24_7, k141_24_4, k141_87_4, k141_125_37, k141_114_2, k141_28_70, k141_102_50, k141_12_18, k141_35_19, k141_35_36, k141_46_111, k141_69_152, k141_154_21, k141_84_5

Subsystem: Alternate Carbon Metabolism